One subsystem of Automatically generated model for Zebrafish-Skin-het - Zebrafish-Skin-het (SimonLammmm/ad-pd-retinoid), a genome-scale metabolic model of an organism or community that the file does not name: 3 reactions.
The model file names no subsystems; reactions are grouped by the subsystem or pathway that their identifiers have in BiGG, VMH, KEGG or MetaCyc, so a group may be only a fragment of its pathway.

reaction | equation | compartment | EC | gene rule | PMID
beta-alanine:2-oxoglutarate aminotransferase [mitochondria] | 2-Oxoglutarate + Beta-Alanine <=> L-Glutamate + Malonate semialdehyde | mitochondrial matrix | 2.6.1.19 | - | -
3-Oxopropanoate:NADP+ oxidoreductase (decarboxylating, CoA-acetylating) [mitochondria] | NADP+ + CoA + Malonate semialdehyde => NADPH + CO2 + Acetyl-CoA + H+ | mitochondrial matrix | 1.2.1.18 | - | -
beta-Aminopropion aldehyde:NAD+ oxidoreductase | H2O + NAD+ + beta-Aminopropion aldehyde => NADH + 2 H+ + Beta-Alanine | cytoplasm | - | - | -

Subsystem: beta-Alanine metabolism